Cardiolipin Biosynthesis CL(18:2(9Z,12Z)/20:5(5Z,8Z,11Z,14Z,17Z)/14:0/18:2(9Z,12Z)) (SMP0658335)

Organism: Rattus norvegicus
Category: Metabolite Pathway / Metabolic
Propagated by homology from SMP0218

Summary:
Cardiolipin (CL) is an important component of the inner mitochondrial membrane where it constitutes about 20% of the total lipid composition. It is essential for the optimal function of numerous enzymes that are involved in mitochondrial energy metabolism (Wikipedia). Cardiolipin biosynthesis occurs mainly in the mitochondria, but there also exists an alternative synthesis route for CDP-diacylglycerol that takes place in the endoplasmic reticulum. This second route may supplement this pathway. All membrane-localized enzymes are coloured dark green in the image. First, dihydroxyacetone phosphate (or glycerone phosphate) from glycolysis is used by the cytosolic enzyme glycerol-3-phosphate dehydrogenase [NAD(+)] to synthesize sn-glycerol 3-phosphate. Second, the mitochondrial outer membrane enzyme glycerol-3-phosphate acyltransferase esterifies an acyl-group to the sn-1 position of sn-glycerol 3-phosphate to form 1-acyl-sn-glycerol 3-phosphate (lysophosphatidic acid or LPA). Third, the enzyme 1-acyl-sn-glycerol-3-phosphate acyltransferase converts LPA into phosphatidic acid (PA or 1,2-diacyl-sn-glycerol 3-phosphate) by esterifying an acyl-group to the sn-2 position of the glycerol backbone. PA is then transferred to the inner mitochondrial membrane to continue cardiolipin synthesis. Fourth, magnesium-dependent phosphatidate cytidylyltransferase catalyzes the conversion of PA into CDP-diacylglycerol. Fifth, CDP-diacylglycerol--glycerol-3-phosphate 3-phosphatidyltransferase synthesizes phosphatidylglycerophosphate (PGP). Sixth, phosphatidylglycerophosphatase and protein-tyrosine phosphatase dephosphorylates PGP to form phosphatidylglycerol (PG). Last, cardiolipin synthase catalyzes the synthesis of cardiolipin by transferring a phosphatidyl group from a second CDP-diacylglycerol to PG. It requires a divalent metal cation cofactor.

References:
PMID 15057822, PMID 22673903, PMID 15489334, PMID 15632090